A KEGG organism pathway
Organism: Anabaena sp. YBS01 (Prokaryotes > Bacteria > Cyanobacteriota > Anabaena)
Derived from the reference map by orthology, which does not show that the pathway is active here.
Only part of this genome's gene assignments is listed here.

Reaction sequence 1 (genes listed for only part of it)
(1) Chorismate <=> Isochorismate (R01717, EC 5.4.4.2). Catalysed by menaquinone-specific isochorismate synthase: EH233_07065.
(2) Isochorismate => 2-Succinyl-5-enolpyruvyl-6-hydroxy-3-cyclohexene-1-carboxylate. Isochorismate + 2-Oxoglutarate <=> 2-Succinyl-5-enolpyruvyl-6-hydroxy-3-cyclohexene-1-carboxylate + CO2 (R08165, EC 2.2.1.9). Catalysed by 2-succinyl-5-enolpyruvyl-6-hydroxy-3-cyclohexene-1-carboxylate synthase: menD (EH233_02080).
(3) 2-Succinyl-5-enolpyruvyl-6-hydroxy-3-cyclohexene-1-carboxylate => (1R,6R)-6-Hydroxy-2-succinylcyclohexa-2,4-diene-1-carboxylate. 2-Succinyl-5-enolpyruvyl-6-hydroxy-3-cyclohexene-1-carboxylate <=> (1R,6R)-6-Hydroxy-2-succinylcyclohexa-2,4-diene-1-carboxylate + Pyruvate (R08166, EC 4.2.99.20). Catalysed by 2-succinyl-6-hydroxy-2,4-cyclohexadiene-1-carboxylate synthase: menH (EH233_01835).
(4) (1R,6R)-6-Hydroxy-2-succinylcyclohexa-2,4-diene-1-carboxylate => 2-Succinylbenzoate. 2-Succinylbenzoate + H2O <=> (1R,6R)-6-Hydroxy-2-succinylcyclohexa-2,4-diene-1-carboxylate (R04031, EC 4.2.1.113). Catalysed by o-succinylbenzoate synthase: EH233_28775.
(5) 2-Succinylbenzoate => 2-Succinylbenzoyl-CoA. ATP + 2-Succinylbenzoate + CoA <=> AMP + Diphosphate + 2-Succinylbenzoyl-CoA (R04030, EC 6.2.1.26). Catalysed by o-succinylbenzoate---CoA ligase: EH233_28780.
(6) 2-Succinylbenzoyl-CoA => 1,4-Dihydroxy-2-naphthoyl-CoA. 2-Succinylbenzoyl-CoA <=> 1,4-Dihydroxy-2-naphthoyl-CoA + H2O (R07263, EC 4.1.3.36). Catalysed by naphthoate synthase: menB (EH233_25385).
(7) 1,4-Dihydroxy-2-naphthoyl-CoA => 1,4-Dihydroxy-2-naphthoate. 1,4-Dihydroxy-2-naphthoyl-CoA + H2O <=> 1,4-Dihydroxy-2-naphthoate + CoA (R07262, EC 3.1.2.28). Catalysed by 1,4-dihydroxy-2-naphthoyl-CoA hydrolase: EH233_05985.
(8) 1,4-Dihydroxy-2-naphthoate => 2-Carboxy-1,4-naphthoquinone. Reaction R12254.
(9) 2-Carboxy-1,4-naphthoquinone + Phytyl diphosphate => 2-Phytyl-1,4-naphthoquinone. Phytyl diphosphate + 2-Carboxy-1,4-naphthoquinone <=> 2-Phytyl-1,4-naphthoquinone + Diphosphate + CO2 (R12255, EC 2.5.1.130). Catalysed by 2-carboxy-1,4-naphthoquinone phytyltransferase: EH233_07060.
(10) 2-Phytyl-1,4-naphthoquinone => Demethylphylloquinol. 2-Phytyl-1,4-naphthoquinone + NADPH + H+ <=> Demethylphylloquinol + NADP+ (R11061, EC 1.6.5.12). Catalysed by demethylphylloquinone reductase: EH233_26120.
(11) Demethylphylloquinol => Phylloquinol. Demethylphylloquinol + S-Adenosyl-L-methionine <=> Phylloquinol + S-Adenosyl-L-homocysteine (R04994, EC 2.1.1.329). Catalysed by demethylphylloquinol methyltransferase: EH233_26810.

Reaction sequence 2
(1) Phytyl diphosphate + Homogentisate => 2-Methyl-6-phytylquinol. Phytyl diphosphate + Homogentisate <=> 2-Methyl-6-phytylquinol + Diphosphate + CO2 (R07500, EC 2.5.1.115). Catalysed by homogentisate phytyltransferase / homogentisate geranylgeranyltransferase: EH233_11625.
(2) 2-Methyl-6-phytylquinol => 2,3-Dimethyl-5-phytylquinol. 2-Methyl-6-phytylquinol + S-Adenosyl-L-methionine <=> 2,3-Dimethyl-5-phytylquinol + S-Adenosyl-L-homocysteine (R07501, EC 2.1.1.295). Catalysed by MPBQ/MSBQ methyltransferase: EH233_21115.
(3) 2,3-Dimethyl-5-phytylquinol <=> gamma-Tocopherol (R07502, EC 5.5.1.24). Catalysed by tocopherol cyclase: EH233_14325.
(4) gamma-Tocopherol => alpha-Tocopherol. S-Adenosyl-L-methionine + gamma-Tocopherol <=> S-Adenosyl-L-homocysteine + alpha-Tocopherol (R07236, EC 2.1.1.95). Catalysed by tocopherol O-methyltransferase: EH233_12140.
(5) From the product of step 1: 2-Methyl-6-phytylquinol <=> delta-Tocopherol (R07503, EC 5.5.1.24). Catalysed by tocopherol cyclase: EH233_14325.
(6) delta-Tocopherol => beta-Tocopherol. delta-Tocopherol + S-Adenosyl-L-methionine <=> beta-Tocopherol + S-Adenosyl-L-homocysteine (R07504, EC 2.1.1.95). Catalysed by tocopherol O-methyltransferase: EH233_12140.
(7) From the substrate of step 1: Geranylgeranyl diphosphate + Homogentisate => 6-Geranylgeranyl-2-methylbenzene-1,4-diol. Geranylgeranyl diphosphate + Homogentisate <=> Diphosphate + 6-Geranylgeranyl-2-methylbenzene-1,4-diol + CO2 (R10708, EC 2.5.1.116). Catalysed by homogentisate phytyltransferase / homogentisate geranylgeranyltransferase: EH233_11625.
(8) 6-Geranylgeranyl-2-methylbenzene-1,4-diol => 6-Geranylgeranyl-2,3-dimethylbenzene-1,4-diol. S-Adenosyl-L-methionine + 6-Geranylgeranyl-2-methylbenzene-1,4-diol <=> S-Adenosyl-L-homocysteine + 6-Geranylgeranyl-2,3-dimethylbenzene-1,4-diol (R10710, EC 2.1.1.295). Catalysed by MPBQ/MSBQ methyltransferase: EH233_21115.
(9) 6-Geranylgeranyl-2,3-dimethylbenzene-1,4-diol => gamma-Tocotrienol. gamma-Tocotrienol <=> 6-Geranylgeranyl-2,3-dimethylbenzene-1,4-diol (R10624, EC 5.5.1.24). Catalysed by tocopherol cyclase: EH233_14325.
(10) gamma-Tocotrienol => alpha-Tocotrienol. S-Adenosyl-L-methionine + gamma-Tocotrienol <=> S-Adenosyl-L-homocysteine + alpha-Tocotrienol (R10491, EC 2.1.1.95). Catalysed by tocopherol O-methyltransferase: EH233_12140.
(11) From the product of step 7: 6-Geranylgeranyl-2-methylbenzene-1,4-diol => delta-Tocotrienol. delta-Tocotrienol <=> 6-Geranylgeranyl-2-methylbenzene-1,4-diol (R10623, EC 5.5.1.24). Catalysed by tocopherol cyclase: EH233_14325.
(12) delta-Tocotrienol => beta-Tocotrienol. S-Adenosyl-L-methionine + delta-Tocotrienol <=> S-Adenosyl-L-homocysteine + beta-Tocotrienol (R10492, EC 2.1.1.95). Catalysed by tocopherol O-methyltransferase: EH233_12140.

Reaction sequence 3 (genes listed for only part of it)
(1) L-Glutamate => L-Glutamyl-tRNA(Glu). Reaction R05578.
(2) L-Glutamyl-tRNA(Glu) => (S)-4-Amino-5-oxopentanoate. Reaction R04109.
(3) (S)-4-Amino-5-oxopentanoate => 5-Aminolevulinate. 5-Aminolevulinate <=> (S)-4-Amino-5-oxopentanoate (R02272, EC 5.4.3.8). Catalysed by glutamate-1-semialdehyde 2,1-aminomutase: EH233_00750.
(4) 5-Aminolevulinate => Porphobilinogen. 2 5-Aminolevulinate <=> Porphobilinogen + 2 H2O (R00036, EC 4.2.1.24). Catalysed by porphobilinogen synthase: hemB (EH233_09540), hemB (EH233_23675), hemB (EH233_24425).
(5) Porphobilinogen => Hydroxymethylbilane. 4 Porphobilinogen + H2O <=> Hydroxymethylbilane + 4 Ammonia (R00084, EC 2.5.1.61). Catalysed by hydroxymethylbilane synthase: hemC (EH233_12310).
(6) Hydroxymethylbilane => Uroporphyrinogen III. Hydroxymethylbilane <=> Uroporphyrinogen III + H2O (R03165, EC 4.2.1.75). Catalysed by uroporphyrinogen III methyltransferase / synthase: cobA (EH233_11635).
(7) Uroporphyrinogen III => Coproporphyrinogen III. Reaction R03197.
(8) Coproporphyrinogen III => Protoporphyrinogen IX. Coproporphyrinogen III + 2 S-Adenosyl-L-methionine <=> Protoporphyrinogen IX + 2 CO2 + 2 L-Methionine + 2 5'-Deoxyadenosine (R06895, EC 1.3.98.3). Catalysed by oxygen-independent coproporphyrinogen III oxidase: hemN (EH233_04270), hemN (EH233_20485).
(9) Protoporphyrinogen IX => Protoporphyrin. Protoporphyrinogen IX + 3 Acceptor <=> Protoporphyrin + 3 Reduced acceptor (R12605, EC 1.3.99.-). Catalysed by protoporphyrinogen IX oxidase: hemJ (EH233_14180).
(10) Protoporphyrin => Heme. Reaction R00310.

Reaction sequence 4
(1) Octanoyl-[acp] => [Lipoyl-carrier protein E2]-N6-octanoyl-L-lysine. Octanoyl-[acp] + Lipoyl-carrier protein E2 <=> [Lipoyl-carrier protein E2]-N6-octanoyl-L-lysine + Acyl-carrier protein (R12427, EC 2.3.1.181). Catalysed by lipoyl(octanoyl) transferase: lipB (EH233_26480).
(2) [Lipoyl-carrier protein E2]-N6-octanoyl-L-lysine => Enzyme N6-(dihydrolipoyl)lysine. [Lipoyl-carrier protein E2]-N6-octanoyl-L-lysine + [Fe-S] cluster scaffold protein carrying a [4Fe-4S]2+ cluster + 2 S-Adenosyl-L-methionine + 2 Reduced [2Fe-2S] ferredoxin + 8 H+ <=> Enzyme N6-(dihydrolipoyl)lysine + [Fe-S] cluster scaffold protein + 2 Hydrogen sulfide + 4 Fe2+ + 2 L-Methionine + 2 5'-Deoxyadenosine + 2 Oxidized [2Fe-2S] ferredoxin (R12423, EC 2.8.1.8). Catalysed by lipoyl synthase: lipA (EH233_13115), lipA (EH233_13310).
(3) From the substrate of step 1: Octanoyl-[acp] => [Glycine cleavage system H]-N6-octanoyl-L-lysine. Octanoyl-[acp] + Glycine cleavage system H <=> [Glycine cleavage system H]-N6-octanoyl-L-lysine + Acyl-carrier protein (R12428, EC 2.3.1.181). Catalysed by lipoyl(octanoyl) transferase: lipB.
(4) [Glycine cleavage system H]-N6-octanoyl-L-lysine => Dihydrolipoylprotein. [Glycine cleavage system H]-N6-octanoyl-L-lysine + [Fe-S] cluster scaffold protein carrying a [4Fe-4S]2+ cluster + 2 S-Adenosyl-L-methionine + 2 Reduced [2Fe-2S] ferredoxin + 8 H+ <=> Dihydrolipoylprotein + [Fe-S] cluster scaffold protein + 2 Hydrogen sulfide + 4 Fe2+ + 2 L-Methionine + 2 5'-Deoxyadenosine + 2 Oxidized [2Fe-2S] ferredoxin (R12424, EC 2.8.1.8). Catalysed by lipoyl synthase: lipA.

Reaction sequence 5 (genes listed for only part of it)
(1) IMP => N6-(1,2-Dicarboxyethyl)-AMP. Reaction R01135.
(2) N6-(1,2-Dicarboxyethyl)-AMP => AMP. N6-(1,2-Dicarboxyethyl)-AMP <=> Fumarate + AMP (R01083, EC 4.3.2.2). Catalysed by adenylosuccinate lyase: EH233_06185.
(3) AMP => ADP. Reaction R00127 or R00333.
(4) ADP => ATP. ATP + NDP <=> ADP + Nucleoside triphosphate (R00331, EC 2.7.4.6). Catalysed by nucleoside-diphosphate kinase: EH233_11370.

Reaction sequence 6 (genes listed for only part of it)
(1) GTP => 2,5-Diamino-6-(5-phospho-D-ribosylamino)pyrimidin-4(3H)-one. GTP + 4 H2O <=> Formate + 2,5-Diamino-6-(5-phospho-D-ribosylamino)pyrimidin-4(3H)-one + 2 Orthophosphate (R00425, EC 3.5.4.25). Catalysed by 3,4-dihydroxy 2-butanone 4-phosphate synthase / GTP cyclohydrolase II: ribA (EH233_17830).
(2) 2,5-Diamino-6-(5-phospho-D-ribosylamino)pyrimidin-4(3H)-one => 5-Amino-6-(5'-phosphoribosylamino)uracil. 2,5-Diamino-6-(5-phospho-D-ribosylamino)pyrimidin-4(3H)-one + H2O <=> 5-Amino-6-(5'-phosphoribosylamino)uracil + Ammonia (R03459, EC 3.5.4.26). Catalysed by diaminohydroxyphosphoribosylaminopyrimidine deaminase / 5-amino-6-(5-phosphoribosylamino)uracil reductase: ribD (EH233_05085).
(3) 5-Amino-6-(5'-phosphoribosylamino)uracil => 5-Amino-6-(5'-phospho-D-ribitylamino)uracil. 5-Amino-6-(5'-phospho-D-ribitylamino)uracil + NADP+ <=> 5-Amino-6-(5'-phosphoribosylamino)uracil + NADPH + H+ (R03458, EC 1.1.1.193). Catalysed by diaminohydroxyphosphoribosylaminopyrimidine deaminase / 5-amino-6-(5-phosphoribosylamino)uracil reductase: ribD.
(4) 5-Amino-6-(5'-phospho-D-ribitylamino)uracil => 5-Amino-6-(1-D-ribitylamino)uracil. Reaction R07280.
(5) New starting compound: D-Ribulose 5-phosphate => L-3,4-Dihydroxybutan-2-one 4-phosphate. D-Ribulose 5-phosphate <=> L-3,4-Dihydroxybutan-2-one 4-phosphate + Formate (R07281, EC 4.1.99.12). Catalysed by 3,4-dihydroxy 2-butanone 4-phosphate synthase / GTP cyclohydrolase II: ribA.
(6) 5-Amino-6-(1-D-ribitylamino)uracil + L-3,4-Dihydroxybutan-2-one 4-phosphate => 6,7-Dimethyl-8-(D-ribityl)lumazine. 5-Amino-6-(1-D-ribitylamino)uracil + L-3,4-Dihydroxybutan-2-one 4-phosphate <=> 6,7-Dimethyl-8-(D-ribityl)lumazine + 2 H2O + Orthophosphate (R04457, EC 2.5.1.78). Catalysed by 6,7-dimethyl-8-ribityllumazine synthase: EH233_08775.
(7) 6,7-Dimethyl-8-(D-ribityl)lumazine => Riboflavin. 2 6,7-Dimethyl-8-(D-ribityl)lumazine <=> Riboflavin + 5-Amino-6-(1-D-ribitylamino)uracil (R00066, EC 2.5.1.9). Catalysed by riboflavin synthase: EH233_26780.
(8) Riboflavin => FMN. ATP + Riboflavin <=> ADP + FMN (R00549, EC 2.7.1.26). Catalysed by riboflavin kinase / FMN adenylyltransferase: EH233_08195.
(9) FMN => FAD. ATP + FMN <=> Diphosphate + FAD (R00161, EC 2.7.7.2). Catalysed by riboflavin kinase / FMN adenylyltransferase: EH233_08195.

Reaction sequence 7 (genes listed for only part of it)
(1) Pimeloyl-[acyl-carrier protein] => 8-Amino-7-oxononanoate. Pimeloyl-[acyl-carrier protein] + L-Alanine <=> 8-Amino-7-oxononanoate + Acyl-carrier protein + CO2 (R10124, EC 2.3.1.47). Catalysed by 8-amino-7-oxononanoate synthase: bioF (EH233_21560).
(2) New starting compound: Pimeloyl-CoA => 8-Amino-7-oxononanoate. Pimeloyl-CoA + L-Alanine <=> 8-Amino-7-oxononanoate + CoA + CO2 (R03210, EC 2.3.1.47). Catalysed by 8-amino-7-oxononanoate synthase: bioF.
(3) 8-Amino-7-oxononanoate => 7,8-Diaminononanoate. Reaction R03231.
(4) 7,8-Diaminononanoate => Dethiobiotin. ATP + 7,8-Diaminononanoate + CO2 <=> ADP + Orthophosphate + Dethiobiotin (R03182, EC 6.3.3.3). Catalysed by dethiobiotin synthetase: bioD (EH233_09805).
(5) Dethiobiotin => Biotin. Dethiobiotin + Sulfur donor + 2 S-Adenosyl-L-methionine + 2 e- + 2 H+ <=> Biotin + 2 L-Methionine + 2 5'-Deoxyadenosine (R01078, EC 2.8.1.6). Catalysed by biotin synthase: EH233_04290.

Reaction sequence 8 (genes listed for only part of it)
(1) Tetrahydrofolate => 5,10-Methylenetetrahydrofolate. 5,10-Methylenetetrahydrofolate + Glycine + H2O <=> Tetrahydrofolate + L-Serine (R00945, EC 2.1.2.1). Catalysed by glycine hydroxymethyltransferase: EH233_07985.
(2) 5,10-Methylenetetrahydrofolate <=> 5,10-Methenyltetrahydrofolate. 5,10-Methylenetetrahydrofolate + NADP+ <=> 5,10-Methenyltetrahydrofolate + NADPH (R01220, EC 1.5.1.5). Catalysed by methylenetetrahydrofolate dehydrogenase (NADP+) / methenyltetrahydrofolate cyclohydrolase: folD (EH233_28920).
(3) 5,10-Methenyltetrahydrofolate <=> 10-Formyltetrahydrofolate. 5,10-Methenyltetrahydrofolate + H2O <=> 10-Formyltetrahydrofolate + H+ (R01655, EC 3.5.4.9). Catalysed by methylenetetrahydrofolate dehydrogenase (NADP+) / methenyltetrahydrofolate cyclohydrolase: folD.
(4) 10-Formyltetrahydrofolate => Tetrahydrofolate. Reaction R00943.

Reaction sequence 9 (genes listed for only part of it)
(1) L-Aspartate => Iminoaspartate. L-Aspartate + Oxygen <=> Iminoaspartate + Hydrogen peroxide (R00481, EC 1.4.3.16). Catalysed by L-aspartate oxidase: nadB (EH233_27615).
(2) Iminoaspartate => Quinolinate. Quinolinate + 2 H2O + Orthophosphate <=> Iminoaspartate + Glycerone phosphate (R04292, EC 2.5.1.72). Catalysed by quinolinate synthase: nadA (EH233_09780).
(3) Quinolinate => Nicotinate D-ribonucleotide. Reaction R03348.
(4) Nicotinate D-ribonucleotide => Deamino-NAD+. ATP + Nicotinate D-ribonucleotide <=> Diphosphate + Deamino-NAD+ (R03005, EC 2.7.7.18). Catalysed by nicotinate-nucleotide adenylyltransferase: EH233_05890.
(5) Deamino-NAD+ => NAD+. Reaction R00189 or R00257.

Further reactions
  Uroporphyrinogen III => Precorrin 2. 2 S-Adenosyl-L-methionine + Uroporphyrinogen III <=> 2 S-Adenosyl-L-homocysteine + Precorrin 2 (R03194, EC 2.1.1.107). Catalysed by uroporphyrin-III C-methyltransferase: cobA (EH233_10530); uroporphyrinogen III methyltransferase / synthase: cobA.
  Cobalt-factor III => Cobalt-precorrin 4. S-Adenosyl-L-methionine + Cobalt-factor III + Reduced acceptor <=> S-Adenosyl-L-homocysteine + Cobalt-precorrin 4 + Acceptor (R11580, EC 2.1.1.272). Catalysed by cobalt-precorrin 5A hydrolase / cobalt-factor III methyltransferase / precorrin-3B C17-methyltransferase: cobJ (EH233_19025).
  Cobalt-precorrin 4 => Cobalt-precorrin 5A. Cobalt-precorrin 4 + S-Adenosyl-L-methionine <=> Cobalt-precorrin 5A + S-Adenosyl-L-homocysteine (R05810, EC 2.1.1.271). Catalysed by precorrin-4/cobalt-precorrin-4 C11-methyltransferase: cobM (EH233_09655).
  Cobalt-precorrin 5A => Cobalt-precorrin 5B. Cobalt-precorrin 5A + H2O <=> Cobalt-precorrin 5B + Acetaldehyde (R07772, EC 3.7.1.12). Catalysed by cobalt-precorrin 5A hydrolase / cobalt-factor III methyltransferase / precorrin-3B C17-methyltransferase: cobJ.
  Cobalt-dihydro-precorrin 6 => Cobalt-precorrin 7. Cobalt-dihydro-precorrin 6 + S-Adenosyl-L-methionine <=> Cobalt-precorrin 7 + S-Adenosyl-L-homocysteine + CO2 (R07774, EC 2.1.1.196). Catalysed by cobalt-precorrin-6B (C15)-methyltransferase: cbiT (EH233_07530).
  Precorrin 3B => Precorrin 4. S-Adenosyl-L-methionine + Precorrin 3B <=> S-Adenosyl-L-homocysteine + Precorrin 4 (R05180, EC 2.1.1.131). Catalysed by cobalt-precorrin 5A hydrolase / cobalt-factor III methyltransferase / precorrin-3B C17-methyltransferase: cobJ.
  Precorrin 4 => Precorrin 5. S-Adenosyl-L-methionine + Precorrin 4 <=> S-Adenosyl-L-homocysteine + Precorrin 5 (R05181, EC 2.1.1.133). Catalysed by precorrin-4/cobalt-precorrin-4 C11-methyltransferase: cobM.
  Hydrogenobyrinate a,c diamide => Cob(II)yrinate a,c diamide. Hydrogenobyrinate a,c diamide + Cobalt ion + ATP + H2O <=> Cob(II)yrinate a,c diamide + Orthophosphate + ADP + H+ (R05227, EC 6.6.1.2). Catalysed by cobaltochelatase CobN: cobN (EH233_13285).
  3-Hydroxyglutaryl-[acp] methyl ester => Enoylglutaryl-[acp] methyl ester. 3-Hydroxyglutaryl-[acp] methyl ester <=> Enoylglutaryl-[acp] methyl ester + H2O (R10117, EC 4.2.1.59). Catalysed by 3-hydroxyacyl-[acyl-carrier-protein] dehydratase: fabZ (EH233_24160).
  Enoylglutaryl-[acp] methyl ester => Glutaryl-[acp] methyl ester. Enoylglutaryl-[acp] methyl ester + NADPH + H+ <=> Glutaryl-[acp] methyl ester + NADP+ (R10118, EC 1.3.1.10). Catalysed by enoyl-[acyl-carrier protein] reductase I: fabI (EH233_24490).
  3-Hydroxypimeloyl-[acp] methyl ester => Enoylpimeloyl-[acp] methyl ester. 3-Hydroxypimeloyl-[acp] methyl ester <=> Enoylpimeloyl-[acp] methyl ester + H2O (R10121, EC 4.2.1.59). Catalysed by 3-hydroxyacyl-[acyl-carrier-protein] dehydratase: fabZ.
  Enoylpimeloyl-[acp] methyl ester => Pimeloyl-[acyl-carrier protein] methyl ester. Enoylpimeloyl-[acp] methyl ester + NADPH + H+ <=> Pimeloyl-[acyl-carrier protein] methyl ester + NADP+ (R10122, EC 1.3.1.10). Catalysed by enoyl-[acyl-carrier protein] reductase I: fabI.
  1-Deoxy-D-xylulose 5-phosphate + Iminoglycine + Thiocarboxy-[sulfur-carrier protein] => 2-[(2R,5Z)-2-Carboxy-4-methylthiazol-5(2H)-ylidene]ethyl phosphate. 1-Deoxy-D-xylulose 5-phosphate + Iminoglycine + Thiocarboxy-[sulfur-carrier protein] <=> 2-[(2R,5Z)-2-Carboxy-4-methylthiazol-5(2H)-ylidene]ethyl phosphate + Sulfur-carrier protein + 2 H2O (R10247, EC 2.8.1.10). Catalysed by thiazole synthase: thiO (EH233_26955).
  Aminoimidazole ribotide => 4-Amino-2-methyl-5-(phosphooxymethyl)pyrimidine. Aminoimidazole ribotide + S-Adenosyl-L-methionine <=> 4-Amino-2-methyl-5-(phosphooxymethyl)pyrimidine + 5'-Deoxyadenosine + L-Methionine + Formate + CO (R03472, EC 4.1.99.17). Catalysed by phosphomethylpyrimidine synthase: thiC (EH233_27015).
  4-Amino-2-methyl-5-(phosphooxymethyl)pyrimidine => 4-Amino-5-hydroxymethyl-2-methylpyrimidine diphosphate. ATP + 4-Amino-2-methyl-5-(phosphooxymethyl)pyrimidine <=> ADP + 4-Amino-5-hydroxymethyl-2-methylpyrimidine diphosphate (R04509, EC 2.7.4.7). Catalysed by hydroxymethylpyrimidine/phosphomethylpyrimidine kinase: thiD (EH233_17850).
  Chorismate <=> 4-Hydroxybenzoate. 4-Hydroxybenzoate + Pyruvate <=> Chorismate (R01302, EC 4.1.3.40). Catalysed by chorismate lyase: EH233_22530.
  4-Hydroxybenzoate + all-trans-Polyprenyl diphosphate => 4-Hydroxy-3-polyprenylbenzoate. all-trans-Polyprenyl diphosphate + 4-Hydroxybenzoate <=> 4-Hydroxy-3-polyprenylbenzoate + Diphosphate (R05000, EC 2.5.1.39). Catalysed by 4-hydroxybenzoate polyprenyltransferase: EH233_17915.
  4-Hydroxy-3-polyprenylbenzoate => 2-Polyprenylphenol. 2-Polyprenylphenol + CO2 <=> 4-Hydroxy-3-polyprenylbenzoate (R04985, EC 4.1.1.98). Catalysed by 4-hydroxy-3-polyprenylbenzoate decarboxylase: EH233_28650; flavin prenyltransferase: EH233_20295.
  2-Polyprenyl-6-methoxyphenol => 2-Methoxy-6-all-trans-polyprenyl-1,4-benzoquinol. 2-Polyprenyl-6-methoxyphenol + Oxygen <=> 2-Methoxy-6-all-trans-polyprenyl-1,4-benzoquinol + H2O (R12658, EC 1.14.13.-). Catalysed by 2-octaprenyl-6-methoxyphenol hydroxylase: EH233_20080.
  Adenosyl cobyrinate a,c diamide => Adenosyl cobyrinate hexaamide. Adenosyl cobyrinate a,c diamide + 4 L-Glutamine + 4 ATP + 4 H2O <=> Adenosyl cobyrinate hexaamide + 4 L-Glutamate + 4 Orthophosphate + 4 ADP (R05225, EC 6.3.5.10). Catalysed by adenosylcobyric acid synthase: cobQ (EH233_15030).
  Adenosyl cobinamide => Adenosyl cobinamide phosphate. Adenosyl cobinamide + ATP <=> Adenosyl cobinamide phosphate + ADP (R05221, EC 2.7.1.156). Catalysed by adenosylcobinamide kinase / adenosylcobinamide-phosphate guanylyltransferase: cobU (EH233_17555).
  Adenosyl cobinamide => Adenosyl cobinamide phosphate. Adenosyl cobinamide + GTP <=> Adenosyl cobinamide phosphate + GDP (R06558, EC 2.7.1.156). Catalysed by adenosylcobinamide kinase / adenosylcobinamide-phosphate guanylyltransferase: cobU.
  Adenosyl cobinamide phosphate => Adenosine-GDP-cobinamide. Adenosyl cobinamide phosphate + GTP <=> Adenosine-GDP-cobinamide + Diphosphate (R05222, EC 2.7.7.62). Catalysed by adenosylcobinamide kinase / adenosylcobinamide-phosphate guanylyltransferase: cobU.
  D-Mannose 1-phosphate => GDP-mannose. GTP + D-Mannose 1-phosphate <=> Diphosphate + GDP-mannose (R00885, EC 2.7.7.13). Catalysed by mannose-1-phosphate guanylyltransferase: EH233_11360.
  7,8-Dihydroneopterin => 6-(Hydroxymethyl)-7,8-dihydropterin. 7,8-Dihydroneopterin <=> Glycolaldehyde + 6-(Hydroxymethyl)-7,8-dihydropterin (R03504, EC 4.1.2.25). Catalysed by 7,8-dihydroneopterin aldolase/epimerase/oxygenase: folB (EH233_26925).
  6-(Hydroxymethyl)-7,8-dihydropterin => Dihydropteroate. 6-(Hydroxymethyl)-7,8-dihydropterin + 4-Aminobenzoate <=> Dihydropteroate + H2O (R03066, EC 2.5.1.15). Catalysed by dihydropteroate synthase: folP (EH233_24385).
  6-Hydroxymethyl-7,8-dihydropterin diphosphate => Dihydropteroate. 6-Hydroxymethyl-7,8-dihydropterin diphosphate + 4-Aminobenzoate <=> Diphosphate + Dihydropteroate (R03067, EC 2.5.1.15). Catalysed by dihydropteroate synthase: folP.
  Dihydropteroate => Dihydrofolate. ATP + Dihydropteroate + L-Glutamate <=> ADP + Orthophosphate + Dihydrofolate (R02237, EC 6.3.2.12, 6.3.2.17). Catalysed by dihydrofolate synthase / folylpolyglutamate synthase: EH233_25090.
  D-Glucose 1-phosphate => UDP-glucose. UTP + D-Glucose 1-phosphate <=> Diphosphate + UDP-glucose (R00289, EC 2.7.7.9). Catalysed by UTP--glucose-1-phosphate uridylyltransferase: EH233_00715.
  Pyridoxine phosphate => Pyridoxal phosphate. Pyridoxine phosphate + Oxygen <=> Hydrogen peroxide + Pyridoxal phosphate (R00278, EC 1.4.3.5). Catalysed by pyridoxamine 5'-phosphate oxidase: pdxH (EH233_20260).
  3-Methyl-2-oxobutanoic acid => 2-Dehydropantoate. 5,10-Methylenetetrahydrofolate + 3-Methyl-2-oxobutanoic acid + H2O <=> Tetrahydrofolate + 2-Dehydropantoate (R01226, EC 2.1.2.11). Catalysed by 3-methyl-2-oxobutanoate hydroxymethyltransferase: panB (EH233_03165).
  D-4'-Phosphopantothenate => (R)-4'-Phosphopantothenoyl-L-cysteine. CTP + D-4'-Phosphopantothenate + L-Cysteine <=> CMP + Diphosphate + (R)-4'-Phosphopantothenoyl-L-cysteine (R04231, EC 6.3.2.5). Catalysed by phosphopantothenoylcysteine decarboxylase / phosphopantothenate---cysteine ligase: coaBC (EH233_20400).
  (R)-4'-Phosphopantothenoyl-L-cysteine => Pantetheine 4'-phosphate. (R)-4'-Phosphopantothenoyl-L-cysteine <=> Pantetheine 4'-phosphate + CO2 (R03269, EC 4.1.1.36). Catalysed by phosphopantothenoylcysteine decarboxylase / phosphopantothenate---cysteine ligase: coaBC.
  L-Glutamine => Carbamoyl phosphate. 2 ATP + L-Glutamine + HCO3- + H2O <=> 2 ADP + Orthophosphate + L-Glutamate + Carbamoyl phosphate (R00575, EC 6.3.5.5). Catalysed by carbamoyl-phosphate synthase large subunit: carB (EH233_15910); carbamoyl-phosphate synthase small subunit: carA (EH233_04185).
  N-Carbamoyl-L-aspartate => (S)-Dihydroorotate. (S)-Dihydroorotate + H2O <=> N-Carbamoyl-L-aspartate (R01993, EC 3.5.2.3). Catalysed by dihydroorotase: EH233_20745.
  5-Amino-6-(1-D-ribitylamino)uracil => 5-Amino-5-(4-hydroxybenzyl)-6-(D-ribitylimino)-5,6-dihydrouracil. 5-Amino-6-(1-D-ribitylamino)uracil + L-Tyrosine + S-Adenosyl-L-methionine <=> 5-Amino-5-(4-hydroxybenzyl)-6-(D-ribitylimino)-5,6-dihydrouracil + Iminoglycine + L-Methionine + 5'-Deoxyadenosine (R12161, EC 2.5.1.147). Catalysed by 5-amino-6-(D-ribitylamino)uracil---L-tyrosine 4-hydroxyphenyl transferase: cofH (EH233_04440).
  5-Amino-5-(4-hydroxybenzyl)-6-(D-ribitylimino)-5,6-dihydrouracil => 7,8-Didemethyl-8-hydroxy-5-deazariboflavin. 5-Amino-5-(4-hydroxybenzyl)-6-(D-ribitylimino)-5,6-dihydrouracil + S-Adenosyl-L-methionine <=> 7,8-Didemethyl-8-hydroxy-5-deazariboflavin + Ammonia + L-Methionine + 5'-Deoxyadenosine (R12162, EC 4.3.1.32). Catalysed by 7,8-didemethyl-8-hydroxy-5-deazariboflavin synthase: cofG (EH233_29075).
  (2R)-O-Phospho-3-sulfolactate => (2R)-3-Sulfolactate. (2R)-O-Phospho-3-sulfolactate + H2O <=> (2R)-3-Sulfolactate + Orthophosphate (R05789, EC 3.1.3.71). Catalysed by 2-phosphosulfolactate phosphatase: EH233_22290.
  GTP => (8S)-3',8-Cyclo-7,8-dihydroguanosine 5'-triphosphate. GTP + S-Adenosyl-L-methionine + Reduced acceptor <=> (8S)-3',8-Cyclo-7,8-dihydroguanosine 5'-triphosphate + 5'-Deoxyadenosine + L-Methionine + Acceptor (R09394, EC 4.1.99.22). Catalysed by GTP 3',8-cyclase: moaA (EH233_07595).
  (8S)-3',8-Cyclo-7,8-dihydroguanosine 5'-triphosphate => Precursor Z. (8S)-3',8-Cyclo-7,8-dihydroguanosine 5'-triphosphate + H2O <=> Precursor Z + Diphosphate (R11372, EC 4.6.1.17). Catalysed by cyclic pyranopterin monophosphate synthase: moaC (EH233_06245).
  Molybdopterin => Adenylated molybdopterin. ATP + Molybdopterin <=> Diphosphate + Adenylated molybdopterin (R09726, EC 2.7.7.75). Catalysed by molybdopterin adenylyltransferase: EH233_25670.
  3-Aminopropanal => beta-Alanine. 3-Aminopropanal + NAD+ + H2O <=> beta-Alanine + NADH + H+ (R00904, EC 1.2.1.3). Catalysed by aldehyde dehydrogenase (NAD+): EH233_11150.
  8-Amino-7-(carboxyamino)nonanoate => Dethiobiotin. 8-Amino-7-(carboxyamino)nonanoate + ATP <=> Dethiobiotin + ADP + Orthophosphate (R12934, EC 6.3.3.3). Catalysed by dethiobiotin synthetase: bioD.
  UDP <=> UTP. ATP + UDP <=> ADP + UTP (R00156, EC 2.7.4.6). Catalysed by nucleoside-diphosphate kinase: EH233_11370.
  CTP <=> CDP. ATP + CDP <=> ADP + CTP (R00570, EC 2.7.4.6). Catalysed by nucleoside-diphosphate kinase: EH233_11370.
  gamma-L-Glutamyl-L-cysteine => Glutathione. ATP + gamma-L-Glutamyl-L-cysteine + Glycine <=> ADP + Orthophosphate + Glutathione (R00497, EC 6.3.2.3). Catalysed by glutathione synthase: gshB (EH233_07625).
  2-Methyl-6-solanyl-1,4-benzoquinol => Plastoquinol-9. S-Adenosyl-L-methionine + 2-Methyl-6-solanyl-1,4-benzoquinol <=> S-Adenosyl-L-homocysteine + Plastoquinol-9 (R10709, EC 2.1.1.295). Catalysed by MPBQ/MSBQ methyltransferase: EH233_21115.
  Chorismate => 4-Amino-4-deoxychorismate. Chorismate + L-Glutamine <=> 4-Amino-4-deoxychorismate + L-Glutamate (R01716, EC 2.6.1.85). Catalysed by para-aminobenzoate synthetase: pabB (EH233_11605).
  GTP => 7,8-Dihydroneopterin 3'-triphosphate. GTP + H2O <=> 7,8-Dihydroneopterin 3'-triphosphate + Formate (R00424, EC 3.5.4.16). Catalysed by GTP cyclohydrolase IA: folE (EH233_09555), folE (EH233_18795).
  Tetrahydrofolate <=> THF-L-glutamate. ATP + Tetrahydrofolate + L-Glutamate <=> ADP + Orthophosphate + THF-L-glutamate (R00942, EC 6.3.2.17). Catalysed by dihydrofolate synthase / folylpolyglutamate synthase: EH233_25090.
  Thiamine => 5-(2-Hydroxyethyl)-4-methylthiazole + 4-Amino-5-hydroxymethyl-2-methylpyrimidine. Thiamine + H2O <=> 4-Amino-5-hydroxymethyl-2-methylpyrimidine + 5-(2-Hydroxyethyl)-4-methylthiazole + H+ (R02133, EC 3.5.99.2). Catalysed by thiaminase (transcriptional activator TenA): EH233_06945.
  4-Amino-5-hydroxymethyl-2-methylpyrimidine => 4-Amino-2-methyl-5-(phosphooxymethyl)pyrimidine. ATP + 4-Amino-5-hydroxymethyl-2-methylpyrimidine <=> ADP + 4-Amino-2-methyl-5-(phosphooxymethyl)pyrimidine (R03471, EC 2.7.1.49). Catalysed by hydroxymethylpyrimidine/phosphomethylpyrimidine kinase: thiD.
  Enzyme N6-(dihydrolipoyl)lysine <=> Enzyme N6-(lipoyl)lysine. Enzyme N6-(dihydrolipoyl)lysine + NAD+ <=> Enzyme N6-(lipoyl)lysine + NADH + H+ (R07618, EC 1.8.1.4). Catalysed by dihydrolipoyl dehydrogenase: lpdA (EH233_16090).
  3-(4-Hydroxyphenyl)pyruvate => Homogentisate. 3-(4-Hydroxyphenyl)pyruvate + Oxygen <=> Homogentisate + CO2 (R02521, EC 1.13.11.27). Catalysed by 4-hydroxyphenylpyruvate dioxygenase: hppD (EH233_26690).
  Octanoic acid => [Lipoyl-carrier protein E2]-N6-octanoyl-L-lysine. ATP + Octanoic acid + Lipoyl-carrier protein E2 <=> [Lipoyl-carrier protein E2]-N6-octanoyl-L-lysine + AMP + Diphosphate (R12429, EC 6.3.1.20). Catalysed by lipoate---protein ligase: EH233_23510.
  THF-polyglutamate <=> THF-polyglutamate. ATP + THF-polyglutamate(n) + L-Glutamate <=> ADP + Orthophosphate + THF-polyglutamate(n+1) (R04241, EC 6.3.2.17). Catalysed by dihydrofolate synthase / folylpolyglutamate synthase: EH233_25090.

Other genes on the map
  folK (EH233_02625): 2-amino-4-hydroxy-6-hydroxymethyldihydropteridine diphosphokinase [K00950; EC 2.7.6.3]

Name of this pathway: Biosynthesis of cofactors - Anabaena sp. YBS01
KEGG pathway ann01240
Class: Pathway map

Modules complete in this genome
  Tocopherol/tocotorienol biosynthesis, homogentisate + phytyl/geranylgeranyl-PP => tocopherol/tocotorienol (M00112)
  Adenine ribonucleotide biosynthesis, IMP => ADP,ATP (M00049)
  Heme biosynthesis, plants and bacteria, glutamate => heme (M00121)
  Lipoic acid biosynthesis, plants and bacteria, octanoyl-ACP => dihydrolipoyl-E2/H (M00881)
  Phylloquinone biosynthesis, chorismate (+ phytyl-PP) => phylloquinol (M00932)
